Lactobacillus taiwanensis strain 114f (Tjmoutinho/Lactobacillus): D-Glutamine and D-glutamate metabolism
Organism: Lactobacillus taiwanensis
3 reactions and 3 genes.
The model file names no subsystems; reactions are grouped by the subsystem or pathway that their identifiers have in BiGG, VMH, KEGG or MetaCyc, so a group may be only a fragment of its pathway.

1. glutamate racemase, EC 5.1.1.3
   L-Glutamate <=> D-Glutamate  (cytosol)
   Genes: 508451_._12_._peg_._338 or 508451_._12_._peg_._577

2. UDP-N-acetylmuramoyl-L-alanine:D-glutamate ligase(ADP-forming), EC 6.3.2.9
   ATP + D-Glutamate + UDP-N-acetylmuramoyl-L-alanine => ADP + Phosphate + H+ + UDP-N-acetylmuramoyl-L-alanyl-D-glutamate  (cytosol)
   Genes: 508451_._12_._peg_._1175

3. UDP-N-acetylmuramate:L-alanine ligase (ADP-forming), EC 6.3.2.8
   ATP + L-Alanine + UDP-MurNAc => ADP + Phosphate + H+ + UDP-N-acetylmuramoyl-L-alanine  (cytosol)

Genes: 508451_._12_._peg_._1175, 508451_._12_._peg_._338, 508451_._12_._peg_._577